gapfilled_cpd00048_c0 (C-CoMP-STC/GEM-mit1002), a genome-scale metabolic model of an organism or community that the file does not name: subsystems with one or two reactions
The model file names no subsystems; reactions are grouped by the subsystem or pathway that their identifiers have in BiGG, VMH, KEGG or MetaCyc, so a group may be only a fragment of its pathway.

- H2O + Isochorismate → Pyruvate + 2,3-Dihydroxy-2,3-dihydrobenzoate in the cytosol. Isochorismate pyruvate-hydrolase (EC 3.3.2.1), encoded by 2469 or 2468.
Subsystem: Biosynthesis of siderophore group nonribosomal peptides

- Glycerol-3-phosphate + Ubiquinone-8 → Glycerone-phosphate + Ubiquinol-8 in the cytosol. sn-glycerol 3-phosphate:ubiquinone-8 oxidoreductase (EC 1.1.5.3, 1.1.99.5), encoded by 193.
- Glycerol-3-phosphate + 2-Demethylmenaquinone 8 → Glycerone-phosphate + 2-Demethylmenaquinol 8 in the cytosol. anaerobic glycerol-3-phosphate dehydrogenase (EC 1.1.5.3, 1.1.99.5), encoded by 193.
Subsystem: glycerol-3-phosphate to cytochrome bo oxidase electron transfer

- D-Arabinose5-phosphate ⇌ D-Ribulose5-phosphate in the cytosol. D-arabinose-5-phosphate aldose-ketose-isomerase (EC 5.3.1.13), encoded by 812.
Subsystem: superpathway of (Kdo)2-lipid A biosynthesis

- H2O + PPi → 2 Phosphate + H+ in the cytosol. diphosphate phosphohydrolase (EC 3.6.1.1), encoded by 163.
Subsystem: (aminomethyl)phosphonate degradation

- ATP + Acetate ⇌ ADP + Acetylphosphate in the cytosol. ATP:acetate phosphotransferase (EC 2.7.2.1, 2.7.2.15), encoded by 1420.
- Phosphate + Acetyl-CoA ⇌ CoA + Acetylphosphate in the cytosol. acetyl-CoA:phosphate acetyltransferase (EC 2.3.1.8), encoded by 1421.
Subsystem: Taurine and hypotaurine metabolism

- NAD + 2-Deoxy-D-gluconate ⇌ NADH + H+ + 3-Dehydro-2-deoxy-D-gluconate in the cytosol. 2-deoxy-D-gluconate 3-dehydrogenase (EC 1.1.1.125), encoded by 3196 or 2340.
Subsystem: 2-deoxy-D-glucose 6-phosphate degradation

- H2O + Lauroyl-CoA → CoA + H+ + ddca in the cytosol. lauroyl-CoA hydrolase (EC 3.1.2.2), encoded by 1938.
Subsystem: sporopollenin precursors biosynthesis

- L-Glutamate + L-3-Cyanoalanine ⇌ H2O + gamma-Glutamyl-beta-cyanoalanine in the cytosol. (5-Glutamyl)-peptide:amino-acid 5-glutamyltransferase (EC 2.3.2.2), encoded by 521 or 1529 or 2173 or 402.
Subsystem: Cyanoamino acid metabolism

- Pyruvate + L-Aspartate4-semialdehyde → 2 H2O + H+ + Dihydrodipicolinate in the cytosol. L-Aspartate-4-semialdehyde hydro-lyase (adding pyruvate and cyclizing) (EC 4.2.1.52), encoded by 2122.
Subsystem: L-lysine biosynthesis I

- Glycerol [cytosol] ⇌ Glycerol [extracellular]. glycerol transport in/out via diffusion reversible, encoded by 3158.
Subsystem: glycerol degradation I

- Glycerol-3-phosphate + strcoa → CoA + 1-octadecanoyl-sn-glycerol 3-phosphate in the cytosol. acyl-CoA:sn-glycerol-3-phosphate 1-O-acyltransferase (EC 2.3.1.15), encoded by 3918.
Subsystem: superpathway of phospholipid biosynthesis I (bacteria)

- H2O + Benzamide → NH3 + Benzoate in the cytosol. Acylamide aminohydrolase (EC 3.5.1.4), encoded by 3639.
- H2O + 4-Nitrophenyl phosphate → Phosphate + PNP in the cytosol. 4-Nitrophenyl phosphate phosphohydrolase (EC 3.1.3.1, 3.1.3.2, 3.1.3.41), encoded by 2338 or 2948 or 2731.
Subsystem: Aminobenzoate degradation

- D-Glucose [extracellular] + H+ [extracellular] ⇌ D-Glucose [cytosol] + H+ [cytosol]. D-glucose transport in via proton symport, encoded by 3049.
Subsystem: 1,3-propanediol biosynthesis (engineered)

- NADPH + Acrylyl-CoA ⇌ NADP + Propionyl-CoA in the cytosol. propanoyl-CoA:NADP+ 2-oxidoreductase (EC 1.3.1.-, 1.3.1.84), encoded by 2424.
- Fumarate + FADH2 → FAD + Succinate + H+ in the cytosol. Succinate:(acceptor) oxidoreductase (EC 1.3.99.1), encoded by 1866 or 1865.
Subsystem: Carbon fixation pathways in prokaryotes

- O2 + H2O2 → 2 H+ + 2 O2- in the cytosol. Superoxide:superoxide oxidoreductase (EC 1.15.1.1), encoded by 2966 or 1199.
Subsystem: superoxide radicals degradation

- ATP + H2CO3 + Geranoyl-CoA → ADP + Phosphate + H+ + Isohexenyl-glutaconyl-CoA in the cytosol. Geranoyl-CoA:carbon-dioxide ligase (ADP-forming) (EC 6.4.1.5), encoded by 753.
- 3-Hydroxy-3-(4-methylpent-3-en-1-yl)glutaryl-CoA ⇌ Acetate + 7-Methyl-3-oxo-6-octenoyl-CoA in the cytosol. 3-hydroxy-3-(4-methylpent-3-en-1-yl)glutaryl-CoA acetate-lyase (7-methyl-3-oxooct-6-enoyl-CoA-forming) (EC 4.1.3.26, 4.1.3.4), encoded by 1601.
Subsystem: Geraniol degradation

- ATP + L-Proline + tRNA(Pro) → PPi + AMP + 2 H+ + L-Prolyl-tRNA(Pro) in the cytosol. L-Proline:tRNA(Pro) ligase (AMP-forming) (EC 6.1.1.15), encoded by 2674.
Subsystem: Aminoacyl-tRNA biosynthesis

- Isopentenyldiphosphate + Farnesyldiphosphate → PPi + H+ + trans,trans,cis-Geranylgeranyl diphosphate in the cytosol. Farnesyl diphosphate:Isopentenyl diphosphate farnesyl cistransferase (EC 2.5.1.-), encoded by 982.
Subsystem: rubber biosynthesis

- Phosphoenolpyruvate + Glycerone ⇌ Pyruvate + Glycerone-phosphate in the cytosol. Phosphoenolpyruvate:glycerone phosphotransferase (EC 2.7.1.121), encoded by 803.
Subsystem: glycerol degradation V

- ATP + L-Alanine + UDP-MurNAc → ADP + Phosphate + H+ + UDP-N-acetylmuramoyl-L-alanine in the cytosol. UDP-N-acetylmuramate:L-alanine ligase (ADP-forming) (EC 6.3.2.8), encoded by 2921.
- ATP + D-Glutamate + UDP-N-acetylmuramoyl-L-alanine → ADP + Phosphate + H+ + UDP-N-acetylmuramoyl-L-alanyl-D-glutamate in the cytosol. UDP-N-acetylmuramoyl-L-alanine:D-glutamate ligase(ADP-forming) (EC 6.3.2.9), encoded by 2924.
Subsystem: D-Glutamine and D-glutamate metabolism

- NADP + S-(Hydroxymethyl)glutathione ⇌ NADPH + H+ + S-Formylglutathione in the cytosol. S-(hydroxymethyl)glutathione:NADP+ oxidoreductase (EC 1.1.1.284), encoded by 2985.
Subsystem: formaldehyde oxidation II (glutathione-dependent)

- NAD + 6-Phospho-D-gluconate → NADH + CO2 + D-Ribulose5-phosphate in the cytosol. rxn11040 (EC 1.1.1.343, 1.1.1.44), encoded by 2314.
Subsystem: heterolactic fermentation

- ADP [cytosol] + Phosphate [cytosol] + 4 H+ [extracellular] ⇌ H2O [cytosol] + ATP [cytosol] + 3 H+ [cytosol]. F(1)-ATPase (EC 3.6.3.14, 7.1.2.2), encoded by 3996 or 3997 or 3998 or (3995 and 3992 and 3999 and 3993 and 3991 and 3994).
Subsystem: ATP biosynthesis

- S-Adenosyl-L-methionine + UroporphyrinogenIII ⇌ S-Adenosyl-homocysteine + H+ + Precorrin 1 in the cytosol. S-adenosyl-L-methionine:uroporphyrinogen-III C-methyltransferase (EC 2.1.1.107), encoded by 645 or 682.
- S-Adenosyl-L-methionine + Precorrin 1 ⇌ S-Adenosyl-homocysteine + Precorrin 2 in the cytosol. S-adenosyl-L-methionine:precorrin-1 C-methyltransferase (EC 2.1.1.107), encoded by 645 or 682.
Subsystem: adenosylcobalamin biosynthesis II (aerobic)

- D-Lactate + Ubiquinone-8 → Pyruvate + Ubiquinol-8 in the cytosol. D-lactate dehydrogenase (EC 1.1.-.-, 1.1.2.4, 1.1.5.-), encoded by 3222 or 1895 or 2582.
Subsystem: superpathway of methylglyoxal degradation

- NADH + H+ + Ubiquinone-8 → NAD + Ubiquinol-8 in the cytosol. dihydronicotinamide adenine dinucleotide-coenzyme Q reductase (EC 1.6.5.2, 1.6.5.3, 1.6.5.9), encoded by 1625 or 3770 or 2250 or 3764.
- Succinate + Ubiquinone-8 ⇌ Fumarate + Ubiquinol-8 in the cytosol. fumarate reductase complex (i.e. FRD, involved in anaerobic respiration, repressed in aerobic respiration) (EC 1.3.5.1, 1.3.99.1), encoded by (1866 and 1865) or 1868 or 1867.
Subsystem: aerobic respiration I (cytochrome c)

- H2O + strcoa → CoA + H+ + ocdca in the cytosol. Stearoyl-CoA hydrolase (EC 3.1.2.2), encoded by 1938.
Subsystem: Biosynthesis of unsaturated fatty acids

- Isopentenyldiphosphate + Geranylgeranyl diphosphate → PPi + H+ + pendp in the cytosol. geranylgeranyl-diphosphate:isopentenyl-diphosphate transtransferase (EC 2.5.1.81), encoded by 559.
Subsystem: ophiobolin F biosynthesis

- UDP-N-acetylglucosamine + Undecaprenylphosphate ⇌ UMP + Undecaprenyl diphospho N-acetyl-glucosamine in the cytosol. UDP-N-acetyl-D-glucosamine:undecaprenyl-phosphate N-acetyl-D-glucosamine phosphotransferase (EC 2.7.8.33), encoded by 953.
Subsystem: enterobacterial common antigen biosynthesis

- NADP + Hg ⇌ NADPH + H+ + Hg2+ in the cytosol. Hg:NADP+ oxidoreductase (EC 1.16.1.1), encoded by 1976.
Subsystem: phenylmercury acetate degradation

- ATP + CoA + ocdca → PPi + AMP + H+ + strcoa in the cytosol. acyl-coenzyme A ligase (EC 6.2.1.3), encoded by 2502 or 3251 or 2279 or 2454 or 744 or 2455 or 781.
- ATP + CoA + Myristic acid → PPi + AMP + H+ + Myristoyl-CoA in the cytosol. acyl-coenzyme A ligase (EC 6.2.1.3), encoded by 2502 or 3251 or 2279 or 2454 or 744 or 2455 or 781.
Subsystem: long-chain fatty acid activation

- FADH2 + Methacrylyl-CoA → FAD + H+ + Isobutyryl-CoA in the cytosol. isobutyryl-CoA dehydrogenase (EC 1.3.8.-), encoded by 1899.
Subsystem: L-valine degradation I

- H2O + Acrylamide → NH3 + Acrylate in the cytosol. AMID5 (EC 3.5.1.4), encoded by 3639.
Subsystem: Styrene degradation

- S-Dihydroorotate + Ubiquinone-8 → Orotate + Ubiquinol-8 in the cytosol. (S)-dihydroorotate:quinone oxidoreductase (EC 1.3.3.1, 1.3.5.2), encoded by 1954.
Subsystem: superpathway of histidine, purine, and pyrimidine biosynthesis

- ATP + Decanoate + ACP → PPi + AMP + H+ + Decanoyl-ACP in the cytosol. acyl-[acyl-carrier-protein] synthetase  (n-C10:0) (EC 6.2.1.20), encoded by 1665.
Subsystem: 9-decynoate biosynthesis

- ATP + Sedoheptulose7-phosphate → ADP + H+ + Sedoheptulose 1,7-bisphosphate in the cytosol. ATP:Sedoheptulose 7-phosphate 1-phosphotransferase (EC 2.7.1.11), encoded by 1912.
Subsystem: sedoheptulose bisphosphate bypass

- NADP + D-glucose-6-phosphate ⇌ NADPH + H+ + 6-phospho-D-glucono-1-5-lactone in the cytosol. D-glucose-6-phosphate:NADP+ 1-oxidoreductase (EC 1.1.1.363, 1.1.1.49), encoded by 2324.
Subsystem: pentose phosphate pathway (oxidative branch) I

- ATP + CoA + Propionate → PPi + AMP + H+ + Propionyl-CoA in the cytosol. Propanoate:CoA ligase (AMP-forming) (EC 6.2.1.1, 6.2.1.17), encoded by 1410.
Subsystem: beta-alanine biosynthesis II

- alpha-L-Rhamnose ⇌ beta-L-Rhamnose in the cytosol. RXN0-5306 (EC 5.1.3.-, 5.1.3.32), encoded by 3202.
Subsystem: superpathway of fucose and rhamnose degradation

- 2 H+ + 4-Amino-2-methyl-5-diphosphomethylpyrimidine + (2R,5Z)-4-methyl-5-[2-(phosphonatooxy)ethylidene]-2,5-dihydro-1,3-thiazole-2-carboxylate → CO2 + PPi + Thiamine phosphate in the cytosol. thiamin phosphate synthase (EC 2.5.1.3), encoded by 91.
Subsystem: thiamine diphosphate biosynthesis I (E. coli)

- PPi + Adenylated-ThiS-Proteins → ATP + C-terminal Gly-Gly residue in the cytosol. ATP:[ThiS] adenylyltransferase (EC 2.7.7.73, 2.7.7.M15), encoded by 90.
- 2 H2O + H+ + (2R,5Z)-4-methyl-5-[2-(phosphonatooxy)ethylidene]-2,5-dihydro-1,3-thiazole-2-carboxylate + C-terminal Gly-Gly residue → 1-deoxy-D-xylulose5-phosphate + Iminoglycine + C-terminal Gly-NH-CH(2)-C(O)SH residue in the cytosol. thiazole synthase (EC 2.8.1.10), encoded by 88.
Subsystem: thiazole biosynthesis II (aerobic bacteria)

- H+ + Molybdopterin + Mo-molybdopterin ⇌ H2O + bis(molybdenum cofactor) in the cytosol. rxn41683_c0, encoded by 1642.
- 2 GTP + bis(molybdenum cofactor) ⇌ 2 PPi + bis(guanylyl molybdopterin) cofactor in the cytosol. rxn44539_c0 (EC 2.7.7.77), encoded by 1642.
Subsystem: bis(guanylyl molybdenum cofactor) biosynthesis

- CTP + Mo-molybdopterin ⇌ PPi + MCD in the cytosol. molybdenum cofactor cytidylyltransferase (EC 2.7.7.76), encoded by 2149.
Subsystem: cytidylyl molybdenum cofactor biosynthesis

- FMNH2 + DMAP ⇌ Phosphate + 3,3,4,5-tetramethyl-7-[(2S,3S,4R)-2,3,4-trihydroxy-5-(phosphonatooxy)pentyl]-2,3-dihydro-1H,7H-naphtho[1,8-fg]pteridine-9,11(8H,10H)-dione in the cytosol. rxn46694_c0 (EC 2.5.1.129), encoded by 160.
Subsystem: prenylated FMNH2 biosynthesis

- L-Lysine + 8-Amino-7-oxononanoate ⇌ 7-8-Diaminononanoate + Allysine in the cytosol. L-lysine:8-amino-7-oxononanoate aminotransferase (EC 2.6.1.105), encoded by 1334.
Subsystem: biotin biosynthesis II

- NADPH + S-Adenosyl-L-methionine + L-Tyrosine ⇌ NADP + L-Methionine + p-Cresol + 5'-Deoxyadenosine + Iminoglycine in the cytosol. rxn42709_c0 (EC 4.1.99.19), encoded by 87.
Subsystem: thiazole biosynthesis I (facultative anaerobic bacteria)

- GTP + Mo-molybdopterin ⇌ PPi + MGD in the cytosol. MobA (EC 2.7.7.77), encoded by 1642.
Subsystem: guanylyl molybdenum cofactor biosynthesis

- NAD + CoA + Pyruvate → NADH + CO2 + Acetyl-CoA in the cytosol. pyruvate:NAD+ 2-oxidoreductase (CoA-acetylating) (EC 1.2.1.-, 1.2.1.M10, 1.2.4.1), encoded by 2898 or 2899 or 2900.
Subsystem: pyruvate fermentation to acetate and lactate I

- H2O + 1-Hydroxy-2-methyl-2-butenyl 4-diphosphate + Oxidized-flavodoxins ⇌ 2 H+ + 2-C-methyl-D-erythritol2-4-cyclodiphosphate + Reduced-flavodoxins in the cytosol. rxn43581_c0 (EC 1.17.7.3), encoded by 2690.
Subsystem: methylerythritol phosphate pathway I

- Octanoyl-ACP + Gcv-H ⇌ H+ + ACP + N(6)-octanoyl-L-lysine residue in the cytosol. octanoyl:GcvH transferase (EC 2.3.1.181), encoded by 1769.
Subsystem: lipoate biosynthesis and incorporation III (Bacillus)

- Phosphate + Maltotetraose → Glucose-1-phosphate + Amylotriose in the cytosol. maltodextrin phosphorylase (EC 2.4.1.1), encoded by 1473.
Subsystem: glycogen degradation I

- H2O2 + 2-Oxo-6-aminocaproate → H2O + CO2 + 5-Aminopentanoate in the cytosol. RXN-8243, no gene assigned.
Subsystem: L-lysine degradation VII

- H2O + NAD + L-Lysine ⇌ NADH + NH3 + H+ + Allysine in the cytosol. L-Lysine:NAD+ 6-oxidoreductase (deaminating) (EC 1.4.1.18), no gene assigned.
Subsystem: Tropane, piperidine and pyridine alkaloid biosynthesis

- H2O + N-Formimino-L-glutamate ⇌ NH3 + N-formyl-L-glutamate in the cytosol. N-formimidoyl-L-glutamate iminohydrolase (EC 3.5.3.13), no gene assigned.
- H2O + N-formyl-L-glutamate ⇌ L-Glutamate + Formate in the cytosol. beta-citryl-L-glutamate hydrolase (EC 3.5.1.68), no gene assigned.
Subsystem: L-histidine degradation II

- H2O + NAD + Benzaldehyde ⇌ NADH + 2 H+ + Benzoate in the cytosol. Benzaldehyde:NAD+ oxidoreductase (EC 1.2.1.28, 1.2.1.29), no gene assigned.
Subsystem: Toluene degradation

- Phosphate + Thymidine ⇌ Thymine + deoxyribose 1-phosphate in the cytosol. thymidine-orthophosphate deoxyribosyltransferase (EC 2.4.2.4), no gene assigned.
Subsystem: pyrimidine deoxyribonucleosides degradation

- Muconolactone ⇌ 3-oxoadipate-enol-lactone in the cytosol. 5-oxo-2,5-dihydrofuran-2-acetate delta3-delat2-isomerase (EC 5.3.3.4), no gene assigned.
- Muconolactone ⇌ H+ + cis,cis-Muconate in the cytosol. 2,5-Dihydro-5-oxofuran-2-acetate lyase (decyclizing) (EC 5.5.1.1), no gene assigned.
Subsystem: catechol degradation to beta-ketoadipate

- H2O + O2 + gamma-glutamyl-putrescine ⇌ NH3 + H2O2 + gamma-glutamyl-gamma-butyraldehyde in the cytosol. gamma glutamyl putrescine oxidase, no gene assigned.
Subsystem: superpathway of L-arginine, putrescine, and 4-aminobutanoate degradation

- NADP + 2-keto-3-deoxygluconate ⇌ NADPH + H+ + (4S,5S)-4,5-Dihydroxy-2,6-dioxohexanoate in the cytosol. 2-Dehydro-3-deoxy-D-gluconate:NADP+ 6-oxidoreductase (EC 1.1.1.126), no gene assigned.
Subsystem: alginate degradation

- Succinate + Propionyl-CoA ⇌ Succinyl-CoA + Propionate in the cytosol. Propanoyl-CoA: succinate CoA-transferase (EC 2.8.3.-), no gene assigned.
Subsystem: pyruvate fermentation to propanoate I

- H2O + D-Xylono-1,4-lactone ⇌ H+ + (2R,3S,4R)-2,3,4,5-tetrahydroxypentanoate in the cytosol. xylono-1,4-lactonase (EC 3.1.1.68), no gene assigned.
Subsystem: superpathway of pentose and pentitol degradation